# Cardiolipin Biosynthesis CL(13:0/14:0/15:0/i-20:0) (SMP0225539)

Organism: Homo sapiens
Category: Metabolite Pathway / Metabolic

## Description
Cardiolipin (CL) is an important component of the inner mitochondrial membrane where it constitutes about 20% of the total lipid composition. It is essential for the optimal function of numerous enzymes that are involved in mitochondrial energy metabolism (Wikipedia). Cardiolipin biosynthesis occurs mainly in the mitochondria, but there also exists an alternative synthesis route for CDP-diacylglycerol that takes place in the endoplasmic reticulum. This second route may supplement this pathway. All membrane-localized enzymes are coloured dark green in the image. First, dihydroxyacetone phosphate (or glycerone phosphate) from glycolysis is used by the cytosolic enzyme glycerol-3-phosphate dehydrogenase [NAD(+)] to synthesize sn-glycerol 3-phosphate. Second, the mitochondrial outer membrane enzyme glycerol-3-phosphate acyltransferase esterifies an acyl-group to the sn-1 position of sn-glycerol 3-phosphate to form 1-acyl-sn-glycerol 3-phosphate (lysophosphatidic acid or LPA). Third, the enzyme 1-acyl-sn-glycerol-3-phosphate acyltransferase converts LPA into phosphatidic acid (PA or 1,2-diacyl-sn-glycerol 3-phosphate) by esterifying an acyl-group to the sn-2 position of the glycerol backbone. PA is then transferred to the inner mitochondrial membrane to continue cardiolipin synthesis. Fourth, magnesium-dependent phosphatidate cytidylyltransferase catalyzes the conversion of PA into CDP-diacylglycerol. Fifth, CDP-diacylglycerol--glycerol-3-phosphate 3-phosphatidyltransferase synthesizes phosphatidylglycerophosphate (PGP). Sixth, phosphatidylglycerophosphatase and protein-tyrosine phosphatase dephosphorylates PGP to form phosphatidylglycerol (PG). Last, cardiolipin synthase catalyzes the synthesis of cardiolipin by transferring a phosphatidyl group from a second CDP-diacylglycerol to PG. It requires a divalent metal cation cofactor.

## Reactions among these elements
1. Dihydroxyacetone phosphate + NADH => Glycerol 3-phosphate + NAD; enzyme: Glycerol-3-phosphate dehydrogenase [NAD(+)], cytoplasmic (GPD1)

## Proteins
Glycerol-3-phosphate dehydrogenase [NAD(+)], cytoplasmic (GPD1, P21695); 1-Acyl-sn-glycerol-3-phosphate acyltransferase epsilon (AGPAT5, Q9NUQ2); Phosphatidate cytidylyltransferase 2 (CDS2, O95674); CDP-diacylglycerol--glycerol-3-phosphate 3-phosphatidyltransferase, mitochondrial (PGS1, Q32NB8); Phosphatidylglycerophosphatase and protein-tyrosine phosphatase 1 (PTPMT1, Q8WUK0); Cardiolipin synthase (CRLS1, Q9UJA2); Glycerol-3-phosphate acyltransferase

## Genes in the diagram
GPAM

## Metabolites
Coenzyme A; Cytidine monophosphate; Cytidine triphosphate; Dihydroxyacetone phosphate; Glycerol 3-phosphate; Hydrogen Ion; NAD; NADH; PG(16:0/16:0); Phosphate; Pyrophosphate; Tetradecanoyl-CoA ; Tridecanoyl-CoA; Water

## References
PMID 16678169, PMID 21173190, PMID 22409430, PMID 18238778, PMID 16460752, PMID 24549054, PMID 7772607, PMID 14702039, PMID 17974005